Carnobacterium_maltaromaticum_A40_bc84_testmultiplegenomes (TheMEMOLab/SalmonMicrobialGenomeAtlas_SMGA): Heme synthesis
Organism: Carnobacterium maltaromaticum
3 reactions and 5 genes.

1. glutamate-1-semialdehyde aminotransferase (G1SAT), EC 5.4.3.8
   L-Glutamate 1-semialdehyde <-> 5-Amino-4-oxopentanoate  (cytosol)
   Genes: Carnobacterium_maltaromaticum_A40_bc84__testmultiplegenomes.RAST.CDS.2796 or Carnobacterium_maltaromaticum_A40_bc84__testmultiplegenomes.RAST.CDS.2278

2. protoporphyrin hydrolase (PPPH)
   3 O2 + 2 Protoporphyrinogen IX -> 6 H2O + 2 Protoporphyrin  (cytosol)
   Genes: Carnobacterium_maltaromaticum_A40_bc84__testmultiplegenomes.RAST.CDS.2628

3. Ferrochelatase, Cytosol (FCLTc)
   Fe2+ + Protoporphyrin -> 2 H+ + Protoheme  (cytosol)
   Genes: Carnobacterium_maltaromaticum_A40_bc84__testmultiplegenomes.RAST.CDS.879 or Carnobacterium_maltaromaticum_A40_bc84__testmultiplegenomes.RAST.CDS.880